L_lactis_NZ9000 (DriesClose/Validation-PaRMMoSaHN): mannitol degradation II
Organism: an organism or community that the file does not name
6 reactions and 3 genes.

1. mannitol:NAD+ 1-oxidoreductase, EC 1.1.1.255
   NAD + D-Mannitol <=> H+ + NADH + D-Mannose  (cytosol)
   Genes: KDHFCO_00155
   KEGG R07135; MetaNetX MNXR101676

2. ATP:D-mannose 6-phosphotransferase, EC 2.7.1.7
   ATP + D-Mannose => H+ + ADP + D-mannose-6-phosphate  (cytosol)
   Genes: KDHFCO_11945
   KEGG R01326; MetaNetX MNXR95795

3. D-mannose-6-phosphate aldose-ketose-isomerase, EC 5.3.1.8
   D-mannose-6-phosphate <=> D-fructose-6-phosphate  (cytosol)
   Genes: KDHFCO_09275
   KEGG R00772; MetaNetX MNXR106679

4. D-mannose-6-phosphate aldose-ketose-isomerase, EC 5.3.1.8
   D-mannose-6-phosphate <=> 6-O-phosphonato-beta-D-fructofuranose  (cytosol)
   Genes: KDHFCO_09275

5. mannitol:NAD+ 1-oxidoreductase, EC 1.1.1.255
   NAD + D-Mannitol <=> H+ + NADH + ALPHA-D-MANNOSE  (cytosol)
   Genes: KDHFCO_00155

6. mannitol:NAD+ 1-oxidoreductase, EC 1.1.1.255
   NAD + D-Mannitol <=> H+ + NADH + beta-D-Mannose  (cytosol)
   Genes: KDHFCO_00155